One subsystem of Gut microbiome atlas model msp_0279, a genome-scale metabolic model of Cloacibacillus porcorum (metagenomic species pangenome msp_0279): 4 reactions.
The model file names no subsystems; reactions are grouped by the subsystem or pathway that their identifiers have in BiGG, VMH, KEGG or MetaCyc, so a group may be only a fragment of its pathway.

1. 8-[(1R,2R)-3-oxo-2-{(Z)-pent-2-enyl}cyclopentyl]octanoate:NADP+, EC 1.3.1.42
   NADPH + H+ + 12-OPDA → NADP + OPC-8:0  (cytosol)

2. rxn07679, EC 4.2.1.17, 4.2.1.74
   H2O + trans-2-Enoyl-OPC8-CoA → 3-Hydroxy-OPC8-CoA  (cytosol)

3. rxn07683, EC 4.2.1.17, 4.2.1.74
   H2O + trans-2-Enoyl-OPC6-CoA → 3-Hydroxy-OPC6-CoA  (cytosol)

4. rxn07687, EC 4.2.1.17, 4.2.1.74
   H2O + trans-2-Enoyl-OPC4-CoA → 3-Hydroxy-OPC4-CoA  (cytosol)

Subsystem: alpha-Linolenic acid metabolism